Nicotinate and nicotinamide metabolism in uncultured Eubacterium sp.
Subsystem of 165185.0 (lanl/friendlyNets), a genome-scale metabolic model of uncultured Eubacterium sp.. It holds 16 reactions and 14 genes.
The model file names no subsystems; reactions are grouped by the subsystem or pathway that their identifiers have in BiGG, VMH, KEGG or MetaCyc, so a group may be only a fragment of its pathway.

reaction | equation | compartment | EC | gene rule | PMID
NAD+ phosphohydrolase | H2O + NAD -> AMP + 2 H+ + Nicotinamide ribonucleotide | cytosol | 3.6.1.22, 3.6.1.9 | SCJ73889.1 | -
Nicotinamide ribonucleotide phosphohydrolase | Nicotinamide ribonucleotide + H2O -> N-Ribosylnicotinamide + Phosphate | cytosol | 3.1.3.5 | SCJ97320.1 or SCK00201.1 or SCJ57259.1 | -
N-Ribosylnicotinamide:orthophosphate ribosyltransferase | Phosphate + N-Ribosylnicotinamide <-> H+ + Nicotinamide + Ribose 1-phosphate | cytosol | 2.4.2.1 | SCK01390.1 or SCJ91623.1 or SCJ98361.1 | -
Nicotinamide amidohydrolase | Nicotinamide + H2O -> Niacin + NH3 | cytosol | 3.5.1.19, 3.5.1.4 | SCJ50844.1 or SCJ91559.1 | -
nicotinic acid mononucleotide pyrophosphorylase | H2O + ATP + PRPP + Niacin -> ADP + Phosphate + PPi + H+ + Nicotinate ribonucleotide | cytosol | 2.4.2.11, 6.3.4.21 | SCK02880.1 | -
Nicotinate D-ribonucleotide phosphohydrolase | Nicotinate ribonucleotide + H2O -> Nicotinate D-ribonucleoside + Phosphate | cytosol | 3.1.3.5 | SCJ57259.1 or SCJ97320.1 or SCK00201.1 | -
Nicotinate D-ribonucleoside:orthophosphate ribosyltransferase | Phosphate + Nicotinate D-ribonucleoside <-> H+ + Niacin + Ribose 1-phosphate | cytosol | 2.4.2.1 | SCK01390.1 or SCJ91623.1 or SCJ98361.1 | -
Nicotinate D-ribonucleotide:diphosphate phosphoribosyltransferase | PPi + Nicotinate ribonucleotide <-> PRPP + Niacin | cytosol | 2.4.2.11 | SCK02880.1 | -
Nicotinate-nucleotide:pyrophosphate phosphoribosyltransferase (carboxylating) | H+ + PRPP + Quinolinate -> CO2 + PPi + Nicotinate ribonucleotide | cytosol | 2.4.2.19 | - | -
Nicotinamide-D-ribonucleotide amidohydrolase | H2O + Nicotinamide ribonucleotide <-> NH3 + Nicotinate ribonucleotide | cytosol | 3.5.1.42 | SCJ79982.1 | -
ATP:nicotinamide-nucleotide adenylyltransferase | ATP + Nicotinate ribonucleotide <-> Deamido-NAD + PPi | cytosol | 2.7.7.1, 2.7.7.18 | SCJ81954.1 | -
deamido-NAD+:ammonia ligase (AMP-forming) | ATP + NH3 + Deamido-NAD -> NAD + PPi + AMP + 2 H+ | cytosol | 6.3.1.5, 6.3.5.1 | SCJ91573.1 | -
ATP:nicotinamide-nucleotide adenylyltransferase | ATP + Nicotinamide ribonucleotide -> NAD + PPi | cytosol | 2.7.7.1, 2.7.7.18 | SCJ81954.1 | -
ATP:NAD+ 2'-phosphotransferase | ATP + NAD -> NADP + ADP + H+ | cytosol | 2.7.1.23 | SCJ82891.1 | -
L-aspartate:NAD+ oxidoreductase (deaminating) | NAD + L-Aspartate -> NADH + 2 H+ + Iminoaspartate | cytosol | 1.4.1.21 | - | -
glycerone phosphate:iminosuccinate alkyltransferase (cyclizing) | Iminoaspartate + Glycerone-phosphate -> 2 H2O + Phosphate + Quinolinate | cytosol | 2.5.1.72 | - | -